# Integrated stress response (ISR) signaling pathway - Vreelandella venusta Y2
KEGG pathway hhh04156
Organism: Vreelandella venusta Y2 (Prokaryotes > Bacteria > other Gammaproteobacteria > Vreelandella)
Genes are placed on KEGG's reference pathway by orthology. The organism may not use every step.
Only part of this genome's gene assignments is listed here.
Class: Cellular Processes > Cell growth and death

Genes:
CLM76_03725: molecular chaperone DnaK [K04043]
groL (CLM76_15970): chaperonin GroEL [K04077; EC 5.6.1.7]
CLM76_07650: gamma-glutamylcyclotransferase [K07232; EC 4.3.2.7]
